Xylene degradation in an organism or community that the file does not name
Subsystem of S76_minglc_871_04-11-2021 (andreas-wagner-uzh/community-assembly-2022), a genome-scale metabolic model of an organism or community that the file does not name. It holds 4 reactions.
The model file names no subsystems; reactions are grouped by the subsystem or pathway that their identifiers have in BiGG, VMH, KEGG or MetaCyc, so a group may be only a fragment of its pathway.

1. 3-Methylcatechol:oxygen 2,3-oxidoreductase(decyclizing) (R04089)
   O2 + 3-Methylcatechol → 2-Hydroxy-6-oxo-hept-2,4-dienoate  (cytosol)

2. 2-Oxo-5-methyl-cis-muconate carboxy-lyase (R05374)
   2-Oxo-5-methyl-cis-muconate → CO2 + 2-Hydroxy-cis-hex-2,4-dienoate  (cytosol)

3. 4-hydroxy-2-oxopentanoate aldolase(p-xylene) (R05298)
   4-Hydroxy-2-oxohexanoate → Pyruvate + Propanal  (cytosol)

4. 2-Hydroxy-5-methyl-cis,cis-muconic-semialdehyde formylhydrolase (R05865)
   H2O + 2-Hydroxy-5-methyl-cis,cis-muconic semialdehyde → for + 2-Hydroxy-cis-hex-2,4-dienoate  (cytosol)